Biosynthesis of various antibiotics - Streptomyces noursei ATCC 11455
KEGG pathway snr00998
Organism: Streptomyces noursei ATCC 11455 (Prokaryotes > Bacteria > Actinomycetota > Streptomyces)
The steps and any description are KEGG's general ones. This genome's genes are matched to them by orthology.
Class: Metabolism > Biosynthesis of other secondary metabolites

## Reactions
- Anthraniloyl-CoA => 2-Methylquinolin-4-ol. Anthraniloyl-CoA + 2 Malonyl-CoA <=> 2-Methylquinolin-4-ol + 3 CO2 + 3 CoA (R12049, EC 2.3.1.-). Catalysed by acyl carrier protein: SNOUR_02070, SNOUR_02295, SNOUR_06410, SNOUR_07480, SNOUR_28265, SNOUR_28955, SNOUR_38350, SNOUR_39120, SNOUR_40890.
- L-Aspartate => (2S)-2-Nitrobutanedioate. L-Aspartate + 3 NADPH + 3 H+ + 3 Oxygen <=> (2S)-2-Nitrobutanedioate + 3 NADP+ + 4 H2O (R12907, EC 1.14.13.248). Catalysed by L-aspartate N-monooxygenase (nitrosuccinate-forming): SNOUR_28525, SNOUR_34625.
- (2S)-2-Nitrobutanedioate => Nitrite. (2S)-2-Nitrobutanedioate <=> Fumarate + Nitrite (R12947, EC 4.3.99.5). Catalysed by nitrosuccinate lyase: SNOUR_34630.
- 1-Deoxypentalenate => Pentalenate. 1-Deoxypentalenate + Reduced ferredoxin + Oxygen <=> Pentalenate + Oxidized ferredoxin + H2O (R10158, EC 1.14.15.11). Catalysed by pentalenic acid synthase: cyp105D1 (SNOUR_10640).
